One subsystem of KBase model GCF_000018665.1, a genome-scale metabolic model of Delftia acidovorans SPH-1: 10 reactions and 8 genes.
The model file names no subsystems; reactions are grouped by the subsystem or pathway that their identifiers have in BiGG, VMH, KEGG or MetaCyc, so a group may be only a fragment of its pathway.

- 2-Oxoglutarate + L-2-Aminoadipate ⇌ L-Glutamate + 2-Oxoadipate in the cytosol. L-2-Aminoadipate:2-oxoglutarate aminotransferase (EC 2.6.1.39), encoded by DACI_RS03010.
- CoA + N-Succinyl-L-2-amino-6-oxopimelate → H2O + Succinyl-CoA + tetrahydrodipicolinate in the cytosol. Succinyl-CoA:2,3,4,5-tetrahydropyridine-2,6-dicarboxylate N-succinyltransferase (EC 2.3.1.117), encoded by dapD.
- L-2-Amino-6-oxopimelate ⇌ H2O + H+ + tetrahydrodipicolinate in the cytosol. rxn03012 (EC 3.5.99.-), no gene assigned.
- H2O + N-Succinyl-L-2,6-diaminopimelate ⇌ Succinate + LL-2,6-Diaminopimelate in the cytosol. N-Succinyl-LL-2,6-diaminoheptanedioate amidohydrolase (EC 3.5.1.18), encoded by dapE.
- LL-2,6-Diaminopimelate ⇌ meso-2,6-Diaminopimelate in the cytosol. LL-2,6-Diaminoheptanedioate 2-epimerase (EC 5.1.1.7), encoded by dapF.
- ATP + meso-2,6-Diaminopimelate + UDP-N-acetylmuramoyl-L-alanyl-D-glutamate → ADP + Phosphate + H+ + UDP-N-acetylmuramoyl-L-alanyl-D-gamma-glutamyl-meso-2-6-diaminopimelate in the cytosol. UDP-N-acetylmuramoyl-L-alanyl-D-glutamate:(L)-meso-2,6-diaminoheptanedioate gamma-ligase (ADP-forming) (EC 6.3.2.13), encoded by DACI_RS21640 and DACI_RS07350.
- ATP + Ala-Ala + UDP-N-acetylmuramoyl-L-alanyl-D-gamma-glutamyl-meso-2-6-diaminopimelate → ADP + Phosphate + H+ + UDP-N-acetylmuramoyl-L-alanyl-D-glutamyl-6-carboxy-L-lysyl-D-alanyl- D-alanine in the cytosol. UDP-N-acetylmuramoyl-L-alanyl-D-glutamyl-meso-2,6-diaminoheptanedioate:D-alanyl-D-alanine ligase(ADP-forming) (EC 6.3.2.10, 6.3.2.15), no gene assigned.
- H2O + NADP + meso-2,6-Diaminopimelate ⇌ NADPH + NH3 + H+ + L-2-Amino-6-oxopimelate in the cytosol. meso-2,6-diaminoheptanedioate:NADP+ oxidoreductase (deaminating) (EC 1.4.1.16), encoded by DACI_RS12395.
- H+ + meso-2,6-Diaminopimelate → CO2 + L-Lysine in the cytosol. meso-2,6-diaminoheptanedioate carboxy-lyase (L-lysine-forming) (EC 4.1.1.20), encoded by lysA.
- NADPH + H+ + Dihydrodipicolinate → NADP + tetrahydrodipicolinate in the cytosol. 2,3,4,5-Tetrahydrodipicolinate:NADP+ oxidoreductase (EC 1.3.1.26), no gene assigned.

Subsystem: Lysine biosynthesis